model_EMatrix_LB_no_low (opencobra/cobratoolbox): Reactions with no subsystem (part 10 of 85)
Organism: an organism or community that the file does not name
12155 reactions.

2085. b3757_v1_tRNA_34_MODIF_2
   b3757_v1_tRNA_1_TrmU_mono-YhhP_mono-YheLMN_cplx-YccK_mono-TrmE_dim-GidA_mono-TrmC_mono_cplx -> GidA_mono_inact + IscS_dim_S-H + TrmC_mono_inact + TrmE_dim_inact + TrmU_mono_inact + YccK_mono_inact + YheLMN_cplx_inact + YhhP_mono_inact + S-Adenosyl-L-homocysteine + AMP C10H12N5O7P + b3757_v1_tRNA_2 + Flavin adenine dinucleotide oxidized + Flavin adenine dinucleotide reduced + GDP C10H12N5O11P2 + glx + 4 H+ + mg2 + Phosphate + Diphosphate + thf + Oxidized thioredoxin

2086. b3757_v1_tRNA_34_MODIF_3
   YbbB_dim + b3757_v1_tRNA_2 + H2O + selnp <-> b3757_v1_tRNA_2_YbbB_dim_cplx

2087. b3757_v1_tRNA_34_MODIF_4
   b3757_v1_tRNA_2_YbbB_dim_cplx -> YbbB_dim_inact + b3757_v1_tRNA_2_Se + H+ + h2s + Phosphate

2088. b3757_v1_tRNA_37_MODIF_1_Se
   MeT_tRNA_pos_37_m2A + amet + b3757_v1_tRNA_2_Se <-> b3757_v1_tRNA_2_Se_MeT_tRNA_pos_37_m2A_cplx

2089. b3757_v1_tRNA_37_MODIF_2_Se
   b3757_v1_tRNA_2_Se_MeT_tRNA_pos_37_m2A_cplx -> MeT_tRNA_pos_37_m2A_inact + S-Adenosyl-L-homocysteine + b3757_v1_tRNA_3_Se + H+

2090. b3757_v1_tRNA_54_MODIF_1_Se
   TrmA_mono + amet + b3757_v1_tRNA_3_Se <-> b3757_v1_tRNA_3_Se_TrmA_mono_cplx

2091. b3757_v1_tRNA_54_MODIF_2_Se
   b3757_v1_tRNA_3_Se_TrmA_mono_cplx -> TrmA_mono_inact + S-Adenosyl-L-homocysteine + b3757_v1_tRNA_4_Se + H+

2092. b3757_v1_tRNA_55_MODIF_1_Se
   TruB_mono + b3757_v1_tRNA_4_Se <-> b3757_v1_tRNA_4_Se_TruB_mono_cplx

2093. b3757_v1_tRNA_55_MODIF_2_Se
   b3757_v1_tRNA_4_Se_TruB_mono_cplx -> TruB_mono_inact + gltU_tRNA_Se

2094. b3757_v1_tRNA_37_MODIF_1
   MeT_tRNA_pos_37_m2A + amet + b3757_v1_tRNA_2 <-> b3757_v1_tRNA_2_MeT_tRNA_pos_37_m2A_cplx

2095. b3757_v1_tRNA_37_MODIF_2
   b3757_v1_tRNA_2_MeT_tRNA_pos_37_m2A_cplx -> MeT_tRNA_pos_37_m2A_inact + S-Adenosyl-L-homocysteine + b3757_v1_tRNA_3 + H+

2096. b3757_v1_tRNA_54_MODIF_1
   TrmA_mono + amet + b3757_v1_tRNA_3 <-> b3757_v1_tRNA_3_TrmA_mono_cplx

2097. b3757_v1_tRNA_54_MODIF_2
   b3757_v1_tRNA_3_TrmA_mono_cplx -> TrmA_mono_inact + S-Adenosyl-L-homocysteine + b3757_v1_tRNA_4 + H+

2098. b3757_v1_tRNA_55_MODIF_1
   TruB_mono + b3757_v1_tRNA_4 <-> b3757_v1_tRNA_4_TruB_mono_cplx

2099. b3757_v1_tRNA_55_MODIF_2
   b3757_v1_tRNA_4_TruB_mono_cplx -> TruB_mono_inact + gltU_tRNA

2100. b3757_v1_tRNA_Mg_BIND
   b3757_v1_RNA + 2 mg2 <-> b3757_v1_tRNA_Mg2

2101. b3757_v1_tRNA_13_MODIF_1
   TruD_mono + b3757_v1_tRNA_Mg2 <-> b3757_v1_tRNA_Mg2_TruD_mono_cplx

2102. b3757_v1_tRNA_13_MODIF_2
   b3757_v1_tRNA_Mg2_TruD_mono_cplx -> TruD_mono_inact + b3757_v1_tRNA_1

2103. b3760_tRNA_8_MODIF_1
   IscS_dim_S-SH + ThiI_mono + ATP C10H12N5O13P3 + b3760_tRNA_9 + mg2 + Reduced thioredoxin <-> b3760_tRNA_9_ThiI_mono_cplx

2104. b3760_tRNA_8_MODIF_2
   b3760_tRNA_9_ThiI_mono_cplx -> IscS_dim_S-H + ThiI_mono_inact + AMP C10H12N5O7P + aspT_tRNA + H+ + mg2 + Diphosphate + Oxidized thioredoxin

2105. aspT_to_asp1
   aspT_tRNA -> asp1_tRNA

2106. b3760_tRNA_Mg_BIND
   b3760_RNA + 2 mg2 <-> b3760_tRNA_Mg2

2107. b3760_tRNA_16_MODIF_1
   Dus_gen + b3760_tRNA_Mg2 + H+ + Nicotinamide adenine dinucleotide phosphate - reduced <-> b3760_tRNA_Mg2_Dus_gen_cplx

2108. b3760_tRNA_16_MODIF_2
   b3760_tRNA_Mg2_Dus_gen_cplx -> Dus_gen_inact + b3760_tRNA_1 + Nicotinamide adenine dinucleotide phosphate

2109. b3760_tRNA_20_MODIF_1
   Dus_gen + b3760_tRNA_1 + H+ + Nicotinamide adenine dinucleotide phosphate - reduced <-> b3760_tRNA_1_Dus_gen_cplx

2110. b3760_tRNA_20_MODIF_2
   b3760_tRNA_1_Dus_gen_cplx -> Dus_gen_inact + b3760_tRNA_2 + Nicotinamide adenine dinucleotide phosphate

2111. b3760_tRNA_20A_MODIF_1
   Dus_gen + b3760_tRNA_2 + H+ + Nicotinamide adenine dinucleotide phosphate - reduced <-> b3760_tRNA_2_Dus_gen_cplx

2112. b3760_tRNA_20A_MODIF_2
   b3760_tRNA_2_Dus_gen_cplx -> Dus_gen_inact + b3760_tRNA_3 + Nicotinamide adenine dinucleotide phosphate

2113. b3761_tRNA_8_MODIF_1
   IscS_dim_S-SH + ThiI_mono + ATP C10H12N5O13P3 + b3761_tRNA_8 + mg2 + Reduced thioredoxin <-> b3761_tRNA_8_ThiI_mono_cplx

2114. b3761_tRNA_8_MODIF_2
   b3761_tRNA_8_ThiI_mono_cplx -> IscS_dim_S-H + ThiI_mono_inact + AMP C10H12N5O7P + H+ + mg2 + Diphosphate + Oxidized thioredoxin + trpT_tRNA

2115. b3761_tRNA_Mg_BIND
   b3761_RNA + 2 mg2 <-> b3761_tRNA_Mg2

2116. b3761_tRNA_16_MODIF_1
   Dus_gen + b3761_tRNA_Mg2 + H+ + Nicotinamide adenine dinucleotide phosphate - reduced <-> b3761_tRNA_Mg2_Dus_gen_cplx

2117. b3761_tRNA_16_MODIF_2
   b3761_tRNA_Mg2_Dus_gen_cplx -> Dus_gen_inact + b3761_tRNA_1 + Nicotinamide adenine dinucleotide phosphate

2118. b3761_tRNA_17_MODIF_1
   Dus_gen + b3761_tRNA_1 + H+ + Nicotinamide adenine dinucleotide phosphate - reduced <-> b3761_tRNA_1_Dus_gen_cplx

2119. b3761_tRNA_17_MODIF_2
   b3761_tRNA_1_Dus_gen_cplx -> Dus_gen_inact + b3761_tRNA_2 + Nicotinamide adenine dinucleotide phosphate

2120. b3761_tRNA_20_MODIF_1
   Dus_gen + b3761_tRNA_2 + H+ + Nicotinamide adenine dinucleotide phosphate - reduced <-> b3761_tRNA_2_Dus_gen_cplx

2121. b3761_tRNA_20_MODIF_2
   b3761_tRNA_2_Dus_gen_cplx -> Dus_gen_inact + b3761_tRNA_3 + Nicotinamide adenine dinucleotide phosphate

2122. b3761_tRNA_32_MODIF_1
   MeT_tRNA_pos_32_Cm + amet + b3761_tRNA_3 <-> b3761_tRNA_3_MeT_tRNA_pos_32_Cm_cplx

2123. b3761_tRNA_32_MODIF_2
   b3761_tRNA_3_MeT_tRNA_pos_32_Cm_cplx -> MeT_tRNA_pos_32_Cm_inact + S-Adenosyl-L-homocysteine + b3761_tRNA_4 + H+

2124. b3761_tRNA_37_MODIF_1
   IscS_dim_S-SH + MiaA_dim + MiaB_mono + 2 amet + b3761_tRNA_4 + dmpp + Flavodoxin (reduced) - obsolete <-> b3761_tRNA_4_MiaA_dim-MiaB_mono_cplx

2125. b3761_tRNA_37_MODIF_2
   b3761_tRNA_4_MiaA_dim-MiaB_mono_cplx -> IscS_dim_S-H + MiaA_dim_inact + MiaB_mono_inact + S-Adenosyl-L-homocysteine + b3761_tRNA_5 + dad-5 + fldox + 2 H+ + met-L + Diphosphate

2126. b3761_tRNA_46_MODIF_1
   YggH_mono + amet + b3761_tRNA_5 <-> b3761_tRNA_5_YggH_mono_cplx

2127. b3761_tRNA_46_MODIF_2
   b3761_tRNA_5_YggH_mono_cplx -> YggH_mono_inact + S-Adenosyl-L-homocysteine + b3761_tRNA_6 + H+

2128. b3761_tRNA_54_MODIF_1
   TrmA_mono + amet + b3761_tRNA_6 <-> b3761_tRNA_6_TrmA_mono_cplx

2129. b3761_tRNA_54_MODIF_2
   b3761_tRNA_6_TrmA_mono_cplx -> TrmA_mono_inact + S-Adenosyl-L-homocysteine + b3761_tRNA_7 + H+

2130. b3761_tRNA_55_MODIF_1
   TruB_mono + b3761_tRNA_7 <-> b3761_tRNA_7_TruB_mono_cplx

2131. b3761_tRNA_55_MODIF_2
   b3761_tRNA_7_TruB_mono_cplx -> TruB_mono_inact + b3761_tRNA_8

2132. b3796_tRNA_32_MODIF_1
   IscS_dim_S-SH + YdaO_mono + ATP C10H12N5O13P3 + b3796_tRNA_2 + mg2 + Reduced thioredoxin <-> b3796_tRNA_2_YdaO_mono_cplx

2133. b3796_tRNA_32_MODIF_2
   b3796_tRNA_2_YdaO_mono_cplx -> IscS_dim_S-H + YdaO_mono_inact + AMP C10H12N5O7P + b3796_tRNA_3 + H+ + mg2 + Diphosphate + Oxidized thioredoxin

2134. b3796_tRNA_37_MODIF_1
   TrmD_dim + amet + b3796_tRNA_3 <-> b3796_tRNA_3_TrmD_dim_cplx

2135. b3796_tRNA_37_MODIF_2
   b3796_tRNA_3_TrmD_dim_cplx -> TrmD_dim_inact + S-Adenosyl-L-homocysteine + b3796_tRNA_4 + H+

2136. b3796_tRNA_46_MODIF_1
   YggH_mono + amet + b3796_tRNA_4 <-> b3796_tRNA_4_YggH_mono_cplx

2137. b3796_tRNA_46_MODIF_2
   b3796_tRNA_4_YggH_mono_cplx -> YggH_mono_inact + S-Adenosyl-L-homocysteine + b3796_tRNA_5 + H+

2138. b3796_tRNA_54_MODIF_1
   TrmA_mono + amet + b3796_tRNA_5 <-> b3796_tRNA_5_TrmA_mono_cplx

2139. b3796_tRNA_54_MODIF_2
   b3796_tRNA_5_TrmA_mono_cplx -> TrmA_mono_inact + S-Adenosyl-L-homocysteine + b3796_tRNA_6 + H+

2140. b3796_tRNA_55_MODIF_1
   TruB_mono + b3796_tRNA_6 <-> b3796_tRNA_6_TruB_mono_cplx

2141. b3796_tRNA_55_MODIF_2
   b3796_tRNA_6_TruB_mono_cplx -> TruB_mono_inact + argX_tRNA

2142. b3796_tRNA_Mg_BIND
   b3796_RNA + 2 mg2 <-> b3796_tRNA_Mg2

2143. b3796_tRNA_17_MODIF_1
   Dus_gen + b3796_tRNA_Mg2 + H+ + Nicotinamide adenine dinucleotide phosphate - reduced <-> b3796_tRNA_Mg2_Dus_gen_cplx

2144. b3796_tRNA_17_MODIF_2
   b3796_tRNA_Mg2_Dus_gen_cplx -> Dus_gen_inact + b3796_tRNA_1 + Nicotinamide adenine dinucleotide phosphate

2145. b3796_tRNA_20A_MODIF_1
   Dus_gen + b3796_tRNA_1 + H+ + Nicotinamide adenine dinucleotide phosphate - reduced <-> b3796_tRNA_1_Dus_gen_cplx

2146. b3796_tRNA_20A_MODIF_2
   b3796_tRNA_1_Dus_gen_cplx -> Dus_gen_inact + b3796_tRNA_2 + Nicotinamide adenine dinucleotide phosphate

2147. b3797_tRNA_8_MODIF_1
   IscS_dim_S-SH + ThiI_mono + ATP C10H12N5O13P3 + b3797_tRNA_10 + mg2 + Reduced thioredoxin <-> b3797_tRNA_10_ThiI_mono_cplx

2148. b3797_tRNA_8_MODIF_2
   b3797_tRNA_10_ThiI_mono_cplx -> IscS_dim_S-H + ThiI_mono_inact + AMP C10H12N5O7P + H+ + hisR_tRNA + mg2 + Diphosphate + Oxidized thioredoxin

2149. b3797_tRNA_Mg_BIND
   b3797_RNA + 2 mg2 <-> b3797_tRNA_Mg2

2150. b3797_tRNA_16_MODIF_1
   Dus_gen + b3797_tRNA_Mg2 + H+ + Nicotinamide adenine dinucleotide phosphate - reduced <-> b3797_tRNA_Mg2_Dus_gen_cplx

2151. b3797_tRNA_16_MODIF_2
   b3797_tRNA_Mg2_Dus_gen_cplx -> Dus_gen_inact + b3797_tRNA_1 + Nicotinamide adenine dinucleotide phosphate

2152. b3797_tRNA_17_MODIF_1
   Dus_gen + b3797_tRNA_1 + H+ + Nicotinamide adenine dinucleotide phosphate - reduced <-> b3797_tRNA_1_Dus_gen_cplx

2153. b3797_tRNA_17_MODIF_2
   b3797_tRNA_1_Dus_gen_cplx -> Dus_gen_inact + b3797_tRNA_2 + Nicotinamide adenine dinucleotide phosphate

2154. b3797_tRNA_20_MODIF_1
   Dus_gen + b3797_tRNA_2 + H+ + Nicotinamide adenine dinucleotide phosphate - reduced <-> b3797_tRNA_2_Dus_gen_cplx

2155. b3797_tRNA_20_MODIF_2
   b3797_tRNA_2_Dus_gen_cplx -> Dus_gen_inact + b3797_tRNA_3 + Nicotinamide adenine dinucleotide phosphate

2156. b3798_tRNA_Mg_BIND
   b3798_RNA + 2 mg2 <-> b3798_tRNA_Mg2

2157. b3798_tRNA_16_MODIF_1
   Dus_gen + b3798_tRNA_Mg2 + H+ + Nicotinamide adenine dinucleotide phosphate - reduced <-> b3798_tRNA_Mg2_Dus_gen_cplx

2158. b3798_tRNA_16_MODIF_2
   b3798_tRNA_Mg2_Dus_gen_cplx -> Dus_gen_inact + b3798_tRNA_1 + Nicotinamide adenine dinucleotide phosphate

2159. b3798_tRNA_17_MODIF_1
   Dus_gen + b3798_tRNA_1 + H+ + Nicotinamide adenine dinucleotide phosphate - reduced <-> b3798_tRNA_1_Dus_gen_cplx

2160. b3798_tRNA_17_MODIF_2
   b3798_tRNA_1_Dus_gen_cplx -> Dus_gen_inact + b3798_tRNA_2 + Nicotinamide adenine dinucleotide phosphate

2161. b3798_tRNA_18_MODIF_1
   TrmH_dim + amet + b3798_tRNA_2 <-> b3798_tRNA_2_TrmH_dim_cplx

2162. b3798_tRNA_18_MODIF_2
   b3798_tRNA_2_TrmH_dim_cplx -> TrmH_dim_inact + S-Adenosyl-L-homocysteine + b3798_tRNA_3 + H+

2163. b3798_tRNA_20_MODIF_1
   Dus_gen + b3798_tRNA_3 + H+ + Nicotinamide adenine dinucleotide phosphate - reduced <-> b3798_tRNA_3_Dus_gen_cplx

2164. b3798_tRNA_20_MODIF_2
   b3798_tRNA_3_Dus_gen_cplx -> Dus_gen_inact + b3798_tRNA_4 + Nicotinamide adenine dinucleotide phosphate

2165. b3798_tRNA_38_MODIF_1
   TruA_dim + b3798_tRNA_4 <-> b3798_tRNA_4_TruA_dim_cplx

2166. b3798_tRNA_38_MODIF_2
   b3798_tRNA_4_TruA_dim_cplx -> TruA_dim_inact + b3798_tRNA_5

2167. b3798_tRNA_40_MODIF_1
   TruA_dim + b3798_tRNA_5 <-> b3798_tRNA_5_TruA_dim_cplx

2168. b3798_tRNA_40_MODIF_2
   b3798_tRNA_5_TruA_dim_cplx -> TruA_dim_inact + b3798_tRNA_6

2169. b3798_tRNA_54_MODIF_1
   TrmA_mono + amet + b3798_tRNA_6 <-> b3798_tRNA_6_TrmA_mono_cplx

2170. b3798_tRNA_54_MODIF_2
   b3798_tRNA_6_TrmA_mono_cplx -> TrmA_mono_inact + S-Adenosyl-L-homocysteine + b3798_tRNA_7 + H+

2171. b3798_tRNA_55_MODIF_1
   TruB_mono + b3798_tRNA_7 <-> b3798_tRNA_7_TruB_mono_cplx

2172. b3798_tRNA_55_MODIF_2
   b3798_tRNA_7_TruB_mono_cplx -> TruB_mono_inact + leuT_tRNA

2173. leuT_to_leu1
   leuT_tRNA -> leu1_tRNA

2174. b3799_tRNA_8_MODIF_1
   IscS_dim_S-SH + ThiI_mono + ATP C10H12N5O13P3 + b3799_tRNA_8 + mg2 + Reduced thioredoxin <-> b3799_tRNA_8_ThiI_mono_cplx

2175. b3799_tRNA_8_MODIF_2
   b3799_tRNA_8_ThiI_mono_cplx -> IscS_dim_S-H + ThiI_mono_inact + AMP C10H12N5O7P + H+ + mg2 + Diphosphate + proM_tRNA + Oxidized thioredoxin

2176. b3799_tRNA_Mg_BIND
   b3799_RNA + 2 mg2 <-> b3799_tRNA_Mg2

2177. b3799_tRNA_20_MODIF_1
   Dus_gen + b3799_tRNA_Mg2 + H+ + Nicotinamide adenine dinucleotide phosphate - reduced <-> b3799_tRNA_Mg2_Dus_gen_cplx

2178. b3799_tRNA_20_MODIF_2
   b3799_tRNA_Mg2_Dus_gen_cplx -> Dus_gen_inact + b3799_tRNA_1 + Nicotinamide adenine dinucleotide phosphate

2179. b3799_tRNA_32_MODIF_1
   MeT_tRNA_pos_32_Um + amet + b3799_tRNA_1 <-> b3799_tRNA_1_MeT_tRNA_pos_32_Um_cplx

2180. b3799_tRNA_32_MODIF_2
   b3799_tRNA_1_MeT_tRNA_pos_32_Um_cplx -> MeT_tRNA_pos_32_Um_inact + S-Adenosyl-L-homocysteine + b3799_tRNA_2 + H+

2181. b3799_tRNA_34_MODIF_1
   HyL_tRNA_pos_34_ho5U + YecO_mono + YecP_mono + amet + b3799_tRNA_2 + 2 chor <-> b3799_tRNA_2_YecO_mono-YecP_mono-HyL_tRNA_pos_34_ho5U_cplx

2182. b3799_tRNA_34_MODIF_2
   b3799_tRNA_2_YecO_mono-YecP_mono-HyL_tRNA_pos_34_ho5U_cplx -> C10H8O5 + C9H9O4 + HyL_tRNA_pos_34_ho5U_inact + YecO_mono_inact + YecP_mono_inact + S-Adenosyl-L-homocysteine + b3799_tRNA_3 + H+

2183. b3799_tRNA_37_MODIF_1
   TrmD_dim + amet + b3799_tRNA_3 <-> b3799_tRNA_3_TrmD_dim_cplx

2184. b3799_tRNA_37_MODIF_2
   b3799_tRNA_3_TrmD_dim_cplx -> TrmD_dim_inact + S-Adenosyl-L-homocysteine + b3799_tRNA_4 + H+

2185. b3799_tRNA_46_MODIF_1
   YggH_mono + amet + b3799_tRNA_4 <-> b3799_tRNA_4_YggH_mono_cplx

2186. b3799_tRNA_46_MODIF_2
   b3799_tRNA_4_YggH_mono_cplx -> YggH_mono_inact + S-Adenosyl-L-homocysteine + b3799_tRNA_5 + H+

2187. b3799_tRNA_54_MODIF_1
   TrmA_mono + amet + b3799_tRNA_5 <-> b3799_tRNA_5_TrmA_mono_cplx

2188. b3799_tRNA_54_MODIF_2
   b3799_tRNA_5_TrmA_mono_cplx -> TrmA_mono_inact + S-Adenosyl-L-homocysteine + b3799_tRNA_6 + H+

2189. b3799_tRNA_55_MODIF_1
   TruB_mono + b3799_tRNA_6 <-> b3799_tRNA_6_TruB_mono_cplx

2190. b3799_tRNA_55_MODIF_2
   b3799_tRNA_6_TruB_mono_cplx -> TruB_mono_inact + b3799_tRNA_7

2191. b3799_tRNA_65_MODIF_1
   YqcB_mono + b3799_tRNA_7 <-> b3799_tRNA_7_YqcB_mono_cplx

2192. b3799_tRNA_65_MODIF_2
   b3799_tRNA_7_YqcB_mono_cplx -> YqcB_mono_inact + b3799_tRNA_8

2193. b3852_tRNA_37_MODIF_1
   Up_tRNA_pos_37_t6A + ATP C10H12N5O13P3 + b3852_tRNA_2 + hco3 + mg2 + thr-L <-> b3852_tRNA_2_Up_tRNA_pos_37_t6A_cplx

2194. b3852_tRNA_37_MODIF_2
   b3852_tRNA_2_Up_tRNA_pos_37_t6A_cplx -> Up_tRNA_pos_37_t6A_inact + AMP C10H12N5O7P + b3852_tRNA_3 + H+ + H2O + mg2 + Diphosphate

2195. b3852_tRNA_46_MODIF_1
   YggH_mono + amet + b3852_tRNA_3 <-> b3852_tRNA_3_YggH_mono_cplx

2196. b3852_tRNA_46_MODIF_2
   b3852_tRNA_3_YggH_mono_cplx -> YggH_mono_inact + S-Adenosyl-L-homocysteine + b3852_tRNA_4 + H+

2197. b3852_tRNA_47_MODIF_1
   AcpT_tRNA_pos_47_acp3U + amet + b3852_tRNA_4 <-> b3852_tRNA_4_AcpT_tRNA_pos_47_acp3U_cplx

2198. b3852_tRNA_47_MODIF_2
   b3852_tRNA_4_AcpT_tRNA_pos_47_acp3U_cplx -> 5mta + AcpT_tRNA_pos_47_acp3U_inact + b3852_tRNA_5 + H+

2199. b3852_tRNA_54_MODIF_1
   TrmA_mono + amet + b3852_tRNA_5 <-> b3852_tRNA_5_TrmA_mono_cplx

2200. b3852_tRNA_54_MODIF_2
   b3852_tRNA_5_TrmA_mono_cplx -> TrmA_mono_inact + S-Adenosyl-L-homocysteine + b3852_tRNA_6 + H+

2201. b3852_tRNA_55_MODIF_1
   TruB_mono + b3852_tRNA_6 <-> b3852_tRNA_6_TruB_mono_cplx

2202. b3852_tRNA_55_MODIF_2
   b3852_tRNA_6_TruB_mono_cplx -> TruB_mono_inact + b3852_tRNA_7

2203. b3852_tRNA_65_MODIF_1
   YqcB_mono + b3852_tRNA_7 <-> b3852_tRNA_7_YqcB_mono_cplx

2204. b3852_tRNA_65_MODIF_2
   b3852_tRNA_7_YqcB_mono_cplx -> YqcB_mono_inact + ileT_tRNA

2205. ileT_to_ile1
   ileT_tRNA -> ile1_tRNA

2206. b3852_tRNA_Mg_BIND
   b3852_RNA + 2 mg2 <-> b3852_tRNA_Mg2

2207. b3852_tRNA_20_MODIF_1
   Dus_gen + b3852_tRNA_Mg2 + H+ + Nicotinamide adenine dinucleotide phosphate - reduced <-> b3852_tRNA_Mg2_Dus_gen_cplx

2208. b3852_tRNA_20_MODIF_2
   b3852_tRNA_Mg2_Dus_gen_cplx -> Dus_gen_inact + b3852_tRNA_1 + Nicotinamide adenine dinucleotide phosphate

2209. b3852_tRNA_20A_MODIF_1
   Dus_gen + b3852_tRNA_1 + H+ + Nicotinamide adenine dinucleotide phosphate - reduced <-> b3852_tRNA_1_Dus_gen_cplx

2210. b3852_tRNA_20A_MODIF_2
   b3852_tRNA_1_Dus_gen_cplx -> Dus_gen_inact + b3852_tRNA_2 + Nicotinamide adenine dinucleotide phosphate

2211. b3853_tRNA_Mg_BIND
   b3853_RNA + 2 mg2 <-> b3853_tRNA_Mg2

2212. b3853_tRNA_17_MODIF_1
   Dus_gen + b3853_tRNA_Mg2 + H+ + Nicotinamide adenine dinucleotide phosphate - reduced <-> b3853_tRNA_Mg2_Dus_gen_cplx

2213. b3853_tRNA_17_MODIF_2
   b3853_tRNA_Mg2_Dus_gen_cplx -> Dus_gen_inact + b3853_tRNA_1 + Nicotinamide adenine dinucleotide phosphate

2214. b3853_tRNA_34_MODIF_1
   HyL_tRNA_pos_34_ho5U + YecO_mono + YecP_mono + amet + b3853_tRNA_1 + 2 chor <-> b3853_tRNA_1_YecO_mono-YecP_mono-HyL_tRNA_pos_34_ho5U_cplx

2215. b3853_tRNA_34_MODIF_2
   b3853_tRNA_1_YecO_mono-YecP_mono-HyL_tRNA_pos_34_ho5U_cplx -> C10H8O5 + C9H9O4 + HyL_tRNA_pos_34_ho5U_inact + YecO_mono_inact + YecP_mono_inact + S-Adenosyl-L-homocysteine + b3853_tRNA_2 + H+

2216. b3853_tRNA_46_MODIF_1
   YggH_mono + amet + b3853_tRNA_2 <-> b3853_tRNA_2_YggH_mono_cplx

2217. b3853_tRNA_46_MODIF_2
   b3853_tRNA_2_YggH_mono_cplx -> YggH_mono_inact + S-Adenosyl-L-homocysteine + b3853_tRNA_3 + H+

2218. b3853_tRNA_54_MODIF_1
   TrmA_mono + amet + b3853_tRNA_3 <-> b3853_tRNA_3_TrmA_mono_cplx

2219. b3853_tRNA_54_MODIF_2
   b3853_tRNA_3_TrmA_mono_cplx -> TrmA_mono_inact + S-Adenosyl-L-homocysteine + b3853_tRNA_4 + H+

2220. b3853_tRNA_55_MODIF_1
   TruB_mono + b3853_tRNA_4 <-> b3853_tRNA_4_TruB_mono_cplx

2221. b3853_tRNA_55_MODIF_2
   b3853_tRNA_4_TruB_mono_cplx -> TruB_mono_inact + alaT_tRNA

2222. alaT_to_ala1
   alaT_tRNA -> ala1_tRNA

2223. b3969_tRNA_34_MODIF_1
   5fthf + GidA_mono + IscS_dim_S-SH + TrmC_mono + TrmE_dim + TrmU_mono + YccK_mono + YheLMN_cplx + YhhP_mono + amet + ATP C10H12N5O13P3 + b3969_tRNA_1 + Flavin adenine dinucleotide oxidized + Flavin adenine dinucleotide reduced + gly + GTP C10H12N5O14P3 + H2O + mg2 + Reduced thioredoxin <-> b3969_tRNA_1_TrmU_mono-YhhP_mono-YheLMN_cplx-YccK_mono-TrmE_dim-GidA_mono-TrmC_mono_cplx

2224. b3969_tRNA_34_MODIF_2
   b3969_tRNA_1_TrmU_mono-YhhP_mono-YheLMN_cplx-YccK_mono-TrmE_dim-GidA_mono-TrmC_mono_cplx -> GidA_mono_inact + IscS_dim_S-H + TrmC_mono_inact + TrmE_dim_inact + TrmU_mono_inact + YccK_mono_inact + YheLMN_cplx_inact + YhhP_mono_inact + S-Adenosyl-L-homocysteine + AMP C10H12N5O7P + b3969_tRNA_2 + Flavin adenine dinucleotide oxidized + Flavin adenine dinucleotide reduced + GDP C10H12N5O11P2 + glx + 4 H+ + mg2 + Phosphate + Diphosphate + thf + Oxidized thioredoxin

2225. b3969_tRNA_34_MODIF_3
   YbbB_dim + b3969_tRNA_2 + H2O + selnp <-> b3969_tRNA_2_YbbB_dim_cplx

2226. b3969_tRNA_34_MODIF_4
   b3969_tRNA_2_YbbB_dim_cplx -> YbbB_dim_inact + b3969_tRNA_2_Se + H+ + h2s + Phosphate

2227. b3969_tRNA_37_MODIF_1_Se
   MeT_tRNA_pos_37_m2A + amet + b3969_tRNA_2_Se <-> b3969_tRNA_2_Se_MeT_tRNA_pos_37_m2A_cplx

2228. b3969_tRNA_37_MODIF_2_Se
   b3969_tRNA_2_Se_MeT_tRNA_pos_37_m2A_cplx -> MeT_tRNA_pos_37_m2A_inact + S-Adenosyl-L-homocysteine + b3969_tRNA_3_Se + H+

2229. b3969_tRNA_54_MODIF_1_Se
   TrmA_mono + amet + b3969_tRNA_3_Se <-> b3969_tRNA_3_Se_TrmA_mono_cplx

2230. b3969_tRNA_54_MODIF_2_Se
   b3969_tRNA_3_Se_TrmA_mono_cplx -> TrmA_mono_inact + S-Adenosyl-L-homocysteine + b3969_tRNA_4_Se + H+

2231. b3969_tRNA_55_MODIF_1_Se
   TruB_mono + b3969_tRNA_4_Se <-> b3969_tRNA_4_Se_TruB_mono_cplx

2232. b3969_tRNA_55_MODIF_2_Se
   b3969_tRNA_4_Se_TruB_mono_cplx -> TruB_mono_inact + gltT_tRNA_Se

2233. TEMP_gltT_tRNA
   gltT_tRNA_Se -> gltT_tRNA

2234. gluT_to_glu1
   gltT_tRNA -> glu1_tRNA

2235. b3969_tRNA_37_MODIF_1
   MeT_tRNA_pos_37_m2A + amet + b3969_tRNA_2 <-> b3969_tRNA_2_MeT_tRNA_pos_37_m2A_cplx

2236. b3969_tRNA_37_MODIF_2
   b3969_tRNA_2_MeT_tRNA_pos_37_m2A_cplx -> MeT_tRNA_pos_37_m2A_inact + S-Adenosyl-L-homocysteine + b3969_tRNA_3 + H+

2237. b3969_tRNA_54_MODIF_1
   TrmA_mono + amet + b3969_tRNA_3 <-> b3969_tRNA_3_TrmA_mono_cplx

2238. b3969_tRNA_54_MODIF_2
   b3969_tRNA_3_TrmA_mono_cplx -> TrmA_mono_inact + S-Adenosyl-L-homocysteine + b3969_tRNA_4 + H+

2239. b3969_tRNA_55_MODIF_1
   TruB_mono + b3969_tRNA_4 <-> b3969_tRNA_4_TruB_mono_cplx

2240. b3969_tRNA_55_MODIF_2
   b3969_tRNA_4_TruB_mono_cplx -> TruB_mono_inact + gltT_tRNA

2241. b3969_tRNA_Mg_BIND
   b3969_RNA + 2 mg2 <-> b3969_tRNA_Mg2

2242. b3969_tRNA_13_MODIF_1
   TruD_mono + b3969_tRNA_Mg2 <-> b3969_tRNA_Mg2_TruD_mono_cplx

2243. b3969_tRNA_13_MODIF_2
   b3969_tRNA_Mg2_TruD_mono_cplx -> TruD_mono_inact + b3969_tRNA_1

2244. b3969_v1_tRNA_34_MODIF_1
   5fthf + GidA_mono + IscS_dim_S-SH + TrmC_mono + TrmE_dim + TrmU_mono + YccK_mono + YheLMN_cplx + YhhP_mono + amet + ATP C10H12N5O13P3 + b3969_v1_tRNA_1 + Flavin adenine dinucleotide oxidized + Flavin adenine dinucleotide reduced + gly + GTP C10H12N5O14P3 + H2O + mg2 + Reduced thioredoxin <-> b3969_v1_tRNA_1_TrmU_mono-YhhP_mono-YheLMN_cplx-YccK_mono-TrmE_dim-GidA_mono-TrmC_mono_cplx

2245. b3969_v1_tRNA_34_MODIF_2
   b3969_v1_tRNA_1_TrmU_mono-YhhP_mono-YheLMN_cplx-YccK_mono-TrmE_dim-GidA_mono-TrmC_mono_cplx -> GidA_mono_inact + IscS_dim_S-H + TrmC_mono_inact + TrmE_dim_inact + TrmU_mono_inact + YccK_mono_inact + YheLMN_cplx_inact + YhhP_mono_inact + S-Adenosyl-L-homocysteine + AMP C10H12N5O7P + b3969_v1_tRNA_2 + Flavin adenine dinucleotide oxidized + Flavin adenine dinucleotide reduced + GDP C10H12N5O11P2 + glx + 4 H+ + mg2 + Phosphate + Diphosphate + thf + Oxidized thioredoxin

2246. b3969_v1_tRNA_34_MODIF_3
   YbbB_dim + b3969_v1_tRNA_2 + H2O + selnp <-> b3969_v1_tRNA_2_YbbB_dim_cplx

2247. b3969_v1_tRNA_34_MODIF_4
   b3969_v1_tRNA_2_YbbB_dim_cplx -> YbbB_dim_inact + b3969_v1_tRNA_2_Se + H+ + h2s + Phosphate

2248. b3969_v1_tRNA_37_MODIF_1_Se
   MeT_tRNA_pos_37_m2A + amet + b3969_v1_tRNA_2_Se <-> b3969_v1_tRNA_2_Se_MeT_tRNA_pos_37_m2A_cplx

2249. b3969_v1_tRNA_37_MODIF_2_Se
   b3969_v1_tRNA_2_Se_MeT_tRNA_pos_37_m2A_cplx -> MeT_tRNA_pos_37_m2A_inact + S-Adenosyl-L-homocysteine + b3969_v1_tRNA_3_Se + H+

2250. b3969_v1_tRNA_54_MODIF_1_Se
   TrmA_mono + amet + b3969_v1_tRNA_3_Se <-> b3969_v1_tRNA_3_Se_TrmA_mono_cplx

2251. b3969_v1_tRNA_54_MODIF_2_Se
   b3969_v1_tRNA_3_Se_TrmA_mono_cplx -> TrmA_mono_inact + S-Adenosyl-L-homocysteine + b3969_v1_tRNA_4_Se + H+

2252. b3969_v1_tRNA_55_MODIF_1_Se
   TruB_mono + b3969_v1_tRNA_4_Se <-> b3969_v1_tRNA_4_Se_TruB_mono_cplx

2253. b3969_v1_tRNA_55_MODIF_2_Se
   b3969_v1_tRNA_4_Se_TruB_mono_cplx -> TruB_mono_inact + gltT_tRNA_Se

2254. b3969_v1_tRNA_37_MODIF_1
   MeT_tRNA_pos_37_m2A + amet + b3969_v1_tRNA_2 <-> b3969_v1_tRNA_2_MeT_tRNA_pos_37_m2A_cplx

2255. b3969_v1_tRNA_37_MODIF_2
   b3969_v1_tRNA_2_MeT_tRNA_pos_37_m2A_cplx -> MeT_tRNA_pos_37_m2A_inact + S-Adenosyl-L-homocysteine + b3969_v1_tRNA_3 + H+

2256. b3969_v1_tRNA_54_MODIF_1
   TrmA_mono + amet + b3969_v1_tRNA_3 <-> b3969_v1_tRNA_3_TrmA_mono_cplx

2257. b3969_v1_tRNA_54_MODIF_2
   b3969_v1_tRNA_3_TrmA_mono_cplx -> TrmA_mono_inact + S-Adenosyl-L-homocysteine + b3969_v1_tRNA_4 + H+

2258. b3969_v1_tRNA_55_MODIF_1
   TruB_mono + b3969_v1_tRNA_4 <-> b3969_v1_tRNA_4_TruB_mono_cplx

2259. b3969_v1_tRNA_55_MODIF_2
   b3969_v1_tRNA_4_TruB_mono_cplx -> TruB_mono_inact + gltT_tRNA

2260. b3969_v1_tRNA_Mg_BIND
   b3969_v1_RNA + 2 mg2 <-> b3969_v1_tRNA_Mg2

2261. b3969_v1_tRNA_13_MODIF_1
   TruD_mono + b3969_v1_tRNA_Mg2 <-> b3969_v1_tRNA_Mg2_TruD_mono_cplx

2262. b3969_v1_tRNA_13_MODIF_2
   b3969_v1_tRNA_Mg2_TruD_mono_cplx -> TruD_mono_inact + b3969_v1_tRNA_1

2263. b3976_tRNA_37_MODIF_1
   MeT_tRNA_pos_37_m6t6A + Up_tRNA_pos_37_t6A + amet + ATP C10H12N5O13P3 + b3976_tRNA_2 + hco3 + mg2 + thr-L <-> b3976_tRNA_2_Up_tRNA_pos_37_t6A-MeT_tRNA_pos_37_m6t6A_cplx

2264. b3976_tRNA_37_MODIF_2
   b3976_tRNA_2_Up_tRNA_pos_37_t6A-MeT_tRNA_pos_37_m6t6A_cplx -> MeT_tRNA_pos_37_m6t6A_inact + Up_tRNA_pos_37_t6A_inact + S-Adenosyl-L-homocysteine + AMP C10H12N5O7P + b3976_tRNA_3 + 2 H+ + H2O + mg2 + Diphosphate

2265. b3976_tRNA_46_MODIF_1
   YggH_mono + amet + b3976_tRNA_3 <-> b3976_tRNA_3_YggH_mono_cplx

2266. b3976_tRNA_46_MODIF_2
   b3976_tRNA_3_YggH_mono_cplx -> YggH_mono_inact + S-Adenosyl-L-homocysteine + b3976_tRNA_4 + H+

2267. b3976_tRNA_54_MODIF_1
   TrmA_mono + amet + b3976_tRNA_4 <-> b3976_tRNA_4_TrmA_mono_cplx

2268. b3976_tRNA_54_MODIF_2
   b3976_tRNA_4_TrmA_mono_cplx -> TrmA_mono_inact + S-Adenosyl-L-homocysteine + b3976_tRNA_5 + H+

2269. b3976_tRNA_55_MODIF_1
   TruB_mono + b3976_tRNA_5 <-> b3976_tRNA_5_TruB_mono_cplx

2270. b3976_tRNA_55_MODIF_2
   b3976_tRNA_5_TruB_mono_cplx -> TruB_mono_inact + thrU_tRNA

2271. thrU_tRNA_CHARGB
   Thr_RS_thr_amp + thrU_tRNA -> Thr_RS_dim_inact + AMP C10H12N5O7P + thrU_tRNA_thr

2272. TC_thrU
   EF-Tu.GTP + thrU_tRNA_thr -> EF-Tu.GTP.thrU-tRNA

2273. tl_elo_b0050_3_rib1
   372 EF-G.GTP + 15 EF-Tu.GTP.ala1-tRNA + 3 EF-Tu.GTP.ala2-tRNA + 21 EF-Tu.GTP.arg1-tRNA + 18 EF-Tu.GTP.asn1-tRNA + 9 EF-Tu.GTP.asp1-tRNA + 3 EF-Tu.GTP.cysT-tRNA + 18 EF-Tu.GTP.gln1-tRNA + 6 EF-Tu.GTP.gln2-tRNA + 30 EF-Tu.GTP.glu1-tRNA + 27 EF-Tu.GTP.gly1-tRNA + 3 EF-Tu.GTP.glyT-tRNA + 6 EF-Tu.GTP.glyU-tRNA + 6 EF-Tu.GTP.hisR-tRNA + 33 EF-Tu.GTP.ile1-tRNA + 3 EF-Tu.GTP.ile2-tRNA + 9 EF-Tu.GTP.leu1-tRNA + 6 EF-Tu.GTP.leu2-tRNA + 9 EF-Tu.GTP.leuU-tRNA + 6 EF-Tu.GTP.met1-tRNA + 9 EF-Tu.GTP.phe1-tRNA + 3 EF-Tu.GTP.pro1-tRNA + 9 EF-Tu.GTP.pro2-tRNA + 9 EF-Tu.GTP.proL-tRNA + 6 EF-Tu.GTP.proM-tRNA + 3 EF-Tu.GTP.ser2-tRNA + 3 EF-Tu.GTP.ser3-tRNA + 3 EF-Tu.GTP.serT-tRNA + 9 EF-Tu.GTP.serV-tRNA + 21 EF-Tu.GTP.thr1-tRNA + 3 EF-Tu.GTP.thrU-tRNA + 3 EF-Tu.GTP.trpT-tRNA + 21 EF-Tu.GTP.tyr1-tRNA + 15 EF-Tu.GTP.val1-tRNA + 12 EF-Tu.GTP.val2-tRNA + 12 EF-Tu.GTP.val3-tRNA + 1860 mg2 + rib_ini_b0050_3 -> rib_70_elo1_b0050_3_cplx

2274. tl_elo_b0050_3_rib2
   369 H2O + rib_70_elo1_b0050_3_cplx -> 369 EF-G.GDP + 369 EF-Tu.GDP + 15 ala1_tRNA + 3 ala2_tRNA + 21 arg1_tRNA + 18 asn1_tRNA + 9 asp1_tRNA + 3 cysT_tRNA + 3 fmet_tRNA + 18 gln1_tRNA + 6 gln2_tRNA + 30 glu1_tRNA + 27 gly1_tRNA + 3 glyT_tRNA + 6 glyU_tRNA + 738 H+ + 3 hisR_tRNA + 33 ile1_tRNA + 3 ile2_tRNA + 9 leu1_tRNA + 6 leu2_tRNA + 9 leuU_tRNA + 6 met1_tRNA + 1860 mg2 + 9 phe1_tRNA + 738 Phosphate + 3 pro1_tRNA + 9 pro2_tRNA + 9 proL_tRNA + 6 proM_tRNA + rib_70_elo2_b0050_3_cplx + 3 ser2_tRNA + 3 ser3_tRNA + 3 serT_tRNA + 9 serV_tRNA + 21 thr1_tRNA + 3 thrU_tRNA + 3 trpT_tRNA + 21 tyr1_tRNA + 15 val1_tRNA + 12 val2_tRNA + 12 val3_tRNA

2275. b3976_tRNA_Mg_BIND
   b3976_RNA + 2 mg2 <-> b3976_tRNA_Mg2

2276. b3976_tRNA_16_MODIF_1
   Dus_gen + b3976_tRNA_Mg2 + H+ + Nicotinamide adenine dinucleotide phosphate - reduced <-> b3976_tRNA_Mg2_Dus_gen_cplx

2277. b3976_tRNA_16_MODIF_2
   b3976_tRNA_Mg2_Dus_gen_cplx -> Dus_gen_inact + b3976_tRNA_1 + Nicotinamide adenine dinucleotide phosphate

2278. b3976_tRNA_20_MODIF_1
   Dus_gen + b3976_tRNA_1 + H+ + Nicotinamide adenine dinucleotide phosphate - reduced <-> b3976_tRNA_1_Dus_gen_cplx

2279. b3976_tRNA_20_MODIF_2
   b3976_tRNA_1_Dus_gen_cplx -> Dus_gen_inact + b3976_tRNA_2 + Nicotinamide adenine dinucleotide phosphate

2280. b3977_tRNA_Mg_BIND
   b3977_RNA + 2 mg2 <-> b3977_tRNA_Mg2

2281. b3977_tRNA_18_MODIF_1
   TrmH_dim + amet + b3977_tRNA_Mg2 <-> b3977_tRNA_Mg2_TrmH_dim_cplx

2282. b3977_tRNA_18_MODIF_2
   b3977_tRNA_Mg2_TrmH_dim_cplx -> TrmH_dim_inact + S-Adenosyl-L-homocysteine + b3977_tRNA_1 + H+

2283. b3978_tRNA_Mg_BIND
   b3978_RNA + 2 mg2 <-> b3978_tRNA_Mg2

2284. b3978_tRNA_54_MODIF_1
   TrmA_mono + amet + b3978_tRNA_Mg2 <-> b3978_tRNA_Mg2_TrmA_mono_cplx

2285. b3978_tRNA_54_MODIF_2
   b3978_tRNA_Mg2_TrmA_mono_cplx -> TrmA_mono_inact + S-Adenosyl-L-homocysteine + b3978_tRNA_1 + H+

2286. b3978_tRNA_55_MODIF_1
   TruB_mono + b3978_tRNA_1 <-> b3978_tRNA_1_TruB_mono_cplx

2287. b3978_tRNA_55_MODIF_2
   b3978_tRNA_1_TruB_mono_cplx -> TruB_mono_inact + glyT_tRNA

2288. b3979_tRNA_37_MODIF_1
   MeT_tRNA_pos_37_m6t6A + Up_tRNA_pos_37_t6A + amet + ATP C10H12N5O13P3 + b3979_tRNA_3 + hco3 + mg2 + thr-L <-> b3979_tRNA_3_Up_tRNA_pos_37_t6A-MeT_tRNA_pos_37_m6t6A_cplx

2289. b3979_tRNA_37_MODIF_2
   b3979_tRNA_3_Up_tRNA_pos_37_t6A-MeT_tRNA_pos_37_m6t6A_cplx -> MeT_tRNA_pos_37_m6t6A_inact + Up_tRNA_pos_37_t6A_inact + S-Adenosyl-L-homocysteine + AMP C10H12N5O7P + b3979_tRNA_4 + 2 H+ + H2O + mg2 + Diphosphate

2290. b3979_tRNA_46_MODIF_1
   YggH_mono + amet + b3979_tRNA_4 <-> b3979_tRNA_4_YggH_mono_cplx

2291. b3979_tRNA_46_MODIF_2
   b3979_tRNA_4_YggH_mono_cplx -> YggH_mono_inact + S-Adenosyl-L-homocysteine + b3979_tRNA_5 + H+

2292. b3979_tRNA_54_MODIF_1
   TrmA_mono + amet + b3979_tRNA_5 <-> b3979_tRNA_5_TrmA_mono_cplx

2293. b3979_tRNA_54_MODIF_2
   b3979_tRNA_5_TrmA_mono_cplx -> TrmA_mono_inact + S-Adenosyl-L-homocysteine + b3979_tRNA_6 + H+

2294. b3979_tRNA_55_MODIF_1
   TruB_mono + b3979_tRNA_6 <-> b3979_tRNA_6_TruB_mono_cplx

2295. b3979_tRNA_55_MODIF_2
   b3979_tRNA_6_TruB_mono_cplx -> TruB_mono_inact + thrT_tRNA

2296. thrT_to_thr1
   thrT_tRNA -> thr1_tRNA

2297. thrT_to_thr2
   thrT_tRNA -> thr2_tRNA

2298. thr2_tRNA_CHARGb
   Thr_RS_thr_amp + thr2_tRNA -> Thr_RS_dim_inact + AMP C10H12N5O7P + thr2_tRNA_thr

2299. b3979_tRNA_Mg_BIND
   b3979_RNA + 2 mg2 <-> b3979_tRNA_Mg2

2300. b3979_tRNA_16_MODIF_1
   Dus_gen + b3979_tRNA_Mg2 + H+ + Nicotinamide adenine dinucleotide phosphate - reduced <-> b3979_tRNA_Mg2_Dus_gen_cplx

2301. b3979_tRNA_16_MODIF_2
   b3979_tRNA_Mg2_Dus_gen_cplx -> Dus_gen_inact + b3979_tRNA_1 + Nicotinamide adenine dinucleotide phosphate

2302. b3979_tRNA_17_MODIF_1
   Dus_gen + b3979_tRNA_1 + H+ + Nicotinamide adenine dinucleotide phosphate - reduced <-> b3979_tRNA_1_Dus_gen_cplx

2303. b3979_tRNA_17_MODIF_2
   b3979_tRNA_1_Dus_gen_cplx -> Dus_gen_inact + b3979_tRNA_2 + Nicotinamide adenine dinucleotide phosphate

2304. b3979_tRNA_20_MODIF_1
   Dus_gen + b3979_tRNA_2 + H+ + Nicotinamide adenine dinucleotide phosphate - reduced <-> b3979_tRNA_2_Dus_gen_cplx

2305. b3979_tRNA_20_MODIF_2
   b3979_tRNA_2_Dus_gen_cplx -> Dus_gen_inact + b3979_tRNA_3 + Nicotinamide adenine dinucleotide phosphate

2306. b4008_tRNA_34_MODIF_1
   5fthf + GidA_mono + IscS_dim_S-SH + TrmC_mono + TrmE_dim + TrmU_mono + YccK_mono + YheLMN_cplx + YhhP_mono + amet + ATP C10H12N5O13P3 + b4008_tRNA_1 + Flavin adenine dinucleotide oxidized + Flavin adenine dinucleotide reduced + gly + GTP C10H12N5O14P3 + H2O + mg2 + Reduced thioredoxin <-> b4008_tRNA_1_TrmU_mono-YhhP_mono-YheLMN_cplx-YccK_mono-TrmE_dim-GidA_mono-TrmC_mono_cplx

2307. b4008_tRNA_34_MODIF_2
   b4008_tRNA_1_TrmU_mono-YhhP_mono-YheLMN_cplx-YccK_mono-TrmE_dim-GidA_mono-TrmC_mono_cplx -> GidA_mono_inact + IscS_dim_S-H + TrmC_mono_inact + TrmE_dim_inact + TrmU_mono_inact + YccK_mono_inact + YheLMN_cplx_inact + YhhP_mono_inact + S-Adenosyl-L-homocysteine + AMP C10H12N5O7P + b4008_tRNA_2 + Flavin adenine dinucleotide oxidized + Flavin adenine dinucleotide reduced + GDP C10H12N5O11P2 + glx + 4 H+ + mg2 + Phosphate + Diphosphate + thf + Oxidized thioredoxin

2308. b4008_tRNA_34_MODIF_3
   YbbB_dim + b4008_tRNA_2 + H2O + selnp <-> b4008_tRNA_2_YbbB_dim_cplx

2309. b4008_tRNA_34_MODIF_4
   b4008_tRNA_2_YbbB_dim_cplx -> YbbB_dim_inact + b4008_tRNA_2_Se + H+ + h2s + Phosphate

2310. b4008_tRNA_37_MODIF_1_Se
   MeT_tRNA_pos_37_m2A + amet + b4008_tRNA_2_Se <-> b4008_tRNA_2_Se_MeT_tRNA_pos_37_m2A_cplx

2311. b4008_tRNA_37_MODIF_2_Se
   b4008_tRNA_2_Se_MeT_tRNA_pos_37_m2A_cplx -> MeT_tRNA_pos_37_m2A_inact + S-Adenosyl-L-homocysteine + b4008_tRNA_3_Se + H+

2312. b4008_tRNA_54_MODIF_1_Se
   TrmA_mono + amet + b4008_tRNA_3_Se <-> b4008_tRNA_3_Se_TrmA_mono_cplx

2313. b4008_tRNA_54_MODIF_2_Se
   b4008_tRNA_3_Se_TrmA_mono_cplx -> TrmA_mono_inact + S-Adenosyl-L-homocysteine + b4008_tRNA_4_Se + H+

2314. b4008_tRNA_55_MODIF_1_Se
   TruB_mono + b4008_tRNA_4_Se <-> b4008_tRNA_4_Se_TruB_mono_cplx

2315. b4008_tRNA_55_MODIF_2_Se
   b4008_tRNA_4_Se_TruB_mono_cplx -> TruB_mono_inact + gltV_tRNA_Se

2316. TEMP_gltV_tRNA
   gltV_tRNA_Se -> gltV_tRNA

2317. gluV_to_glu1
   gltV_tRNA -> glu1_tRNA

2318. b4008_tRNA_37_MODIF_1
   MeT_tRNA_pos_37_m2A + amet + b4008_tRNA_2 <-> b4008_tRNA_2_MeT_tRNA_pos_37_m2A_cplx

2319. b4008_tRNA_37_MODIF_2
   b4008_tRNA_2_MeT_tRNA_pos_37_m2A_cplx -> MeT_tRNA_pos_37_m2A_inact + S-Adenosyl-L-homocysteine + b4008_tRNA_3 + H+

2320. b4008_tRNA_54_MODIF_1
   TrmA_mono + amet + b4008_tRNA_3 <-> b4008_tRNA_3_TrmA_mono_cplx

2321. b4008_tRNA_54_MODIF_2
   b4008_tRNA_3_TrmA_mono_cplx -> TrmA_mono_inact + S-Adenosyl-L-homocysteine + b4008_tRNA_4 + H+

2322. b4008_tRNA_55_MODIF_1
   TruB_mono + b4008_tRNA_4 <-> b4008_tRNA_4_TruB_mono_cplx

2323. b4008_tRNA_55_MODIF_2
   b4008_tRNA_4_TruB_mono_cplx -> TruB_mono_inact + gltV_tRNA

2324. b4008_tRNA_Mg_BIND
   b4008_RNA + 2 mg2 <-> b4008_tRNA_Mg2

2325. b4008_tRNA_13_MODIF_1
   TruD_mono + b4008_tRNA_Mg2 <-> b4008_tRNA_Mg2_TruD_mono_cplx

2326. b4008_tRNA_13_MODIF_2
   b4008_tRNA_Mg2_TruD_mono_cplx -> TruD_mono_inact + b4008_tRNA_1

2327. b4134_tRNA_8_MODIF_1
   IscS_dim_S-SH + ThiI_mono + ATP C10H12N5O13P3 + b4134_tRNA_9 + mg2 + Reduced thioredoxin <-> b4134_tRNA_9_ThiI_mono_cplx

2328. b4134_tRNA_8_MODIF_2
   b4134_tRNA_9_ThiI_mono_cplx -> IscS_dim_S-H + ThiI_mono_inact + AMP C10H12N5O7P + H+ + mg2 + pheU_tRNA + Diphosphate + Oxidized thioredoxin

2329. b4134_tRNA_Mg_BIND
   b4134_RNA + 2 mg2 <-> b4134_tRNA_Mg2

2330. b4134_tRNA_16_MODIF_1
   Dus_gen + b4134_tRNA_Mg2 + H+ + Nicotinamide adenine dinucleotide phosphate - reduced <-> b4134_tRNA_Mg2_Dus_gen_cplx

2331. b4134_tRNA_16_MODIF_2
   b4134_tRNA_Mg2_Dus_gen_cplx -> Dus_gen_inact + b4134_tRNA_1 + Nicotinamide adenine dinucleotide phosphate

2332. b4134_tRNA_20_MODIF_1
   Dus_gen + b4134_tRNA_1 + H+ + Nicotinamide adenine dinucleotide phosphate - reduced <-> b4134_tRNA_1_Dus_gen_cplx

2333. b4134_tRNA_20_MODIF_2
   b4134_tRNA_1_Dus_gen_cplx -> Dus_gen_inact + b4134_tRNA_2 + Nicotinamide adenine dinucleotide phosphate

2334. b4134_tRNA_32_MODIF_1
   RluA_mono + b4134_tRNA_2 <-> b4134_tRNA_2_RluA_mono_cplx

2335. b4134_tRNA_32_MODIF_2
   b4134_tRNA_2_RluA_mono_cplx -> RluA_mono_inact + b4134_tRNA_3

2336. b4134_tRNA_37_MODIF_1
   IscS_dim_S-SH + MiaA_dim + MiaB_mono + 2 amet + b4134_tRNA_3 + dmpp + Flavodoxin (reduced) - obsolete <-> b4134_tRNA_3_MiaA_dim-MiaB_mono_cplx

2337. b4134_tRNA_37_MODIF_2
   b4134_tRNA_3_MiaA_dim-MiaB_mono_cplx -> IscS_dim_S-H + MiaA_dim_inact + MiaB_mono_inact + S-Adenosyl-L-homocysteine + b4134_tRNA_4 + dad-5 + fldox + 2 H+ + met-L + Diphosphate

2338. b4134_tRNA_39_MODIF_1
   TruA_dim + b4134_tRNA_4 <-> b4134_tRNA_4_TruA_dim_cplx

2339. b4134_tRNA_39_MODIF_2
   b4134_tRNA_4_TruA_dim_cplx -> TruA_dim_inact + b4134_tRNA_5

2340. b4134_tRNA_46_MODIF_1
   YggH_mono + amet + b4134_tRNA_5 <-> b4134_tRNA_5_YggH_mono_cplx

2341. b4134_tRNA_46_MODIF_2
   b4134_tRNA_5_YggH_mono_cplx -> YggH_mono_inact + S-Adenosyl-L-homocysteine + b4134_tRNA_6 + H+

2342. b4134_tRNA_47_MODIF_1
   AcpT_tRNA_pos_47_acp3U + amet + b4134_tRNA_6 <-> b4134_tRNA_6_AcpT_tRNA_pos_47_acp3U_cplx

2343. b4134_tRNA_47_MODIF_2
   b4134_tRNA_6_AcpT_tRNA_pos_47_acp3U_cplx -> 5mta + AcpT_tRNA_pos_47_acp3U_inact + b4134_tRNA_7 + H+

2344. b4134_tRNA_54_MODIF_1
   TrmA_mono + amet + b4134_tRNA_7 <-> b4134_tRNA_7_TrmA_mono_cplx

2345. b4134_tRNA_54_MODIF_2
   b4134_tRNA_7_TrmA_mono_cplx -> TrmA_mono_inact + S-Adenosyl-L-homocysteine + b4134_tRNA_8 + H+

2346. b4134_tRNA_55_MODIF_1
   TruB_mono + b4134_tRNA_8 <-> b4134_tRNA_8_TruB_mono_cplx

2347. b4134_tRNA_55_MODIF_2
   b4134_tRNA_8_TruB_mono_cplx -> TruB_mono_inact + b4134_tRNA_9

2348. b4163_tRNA_Mg_BIND
   b4163_RNA + 2 mg2 <-> b4163_tRNA_Mg2

2349. b4163_tRNA_16_MODIF_1
   Dus_gen + b4163_tRNA_Mg2 + H+ + Nicotinamide adenine dinucleotide phosphate - reduced <-> b4163_tRNA_Mg2_Dus_gen_cplx

2350. b4163_tRNA_16_MODIF_2
   b4163_tRNA_Mg2_Dus_gen_cplx -> Dus_gen_inact + b4163_tRNA_1 + Nicotinamide adenine dinucleotide phosphate

2351. b4163_tRNA_17_MODIF_1
   Dus_gen + b4163_tRNA_1 + H+ + Nicotinamide adenine dinucleotide phosphate - reduced <-> b4163_tRNA_1_Dus_gen_cplx

2352. b4163_tRNA_17_MODIF_2
   b4163_tRNA_1_Dus_gen_cplx -> Dus_gen_inact + b4163_tRNA_2 + Nicotinamide adenine dinucleotide phosphate

2353. b4163_tRNA_20_MODIF_1
   Dus_gen + b4163_tRNA_2 + H+ + Nicotinamide adenine dinucleotide phosphate - reduced <-> b4163_tRNA_2_Dus_gen_cplx

2354. b4163_tRNA_20_MODIF_2
   b4163_tRNA_2_Dus_gen_cplx -> Dus_gen_inact + b4163_tRNA_3 + Nicotinamide adenine dinucleotide phosphate

2355. b4163_tRNA_46_MODIF_1
   YggH_mono + amet + b4163_tRNA_3 <-> b4163_tRNA_3_YggH_mono_cplx

2356. b4163_tRNA_46_MODIF_2
   b4163_tRNA_3_YggH_mono_cplx -> YggH_mono_inact + S-Adenosyl-L-homocysteine + b4163_tRNA_4 + H+

2357. b4163_tRNA_54_MODIF_1
   TrmA_mono + amet + b4163_tRNA_4 <-> b4163_tRNA_4_TrmA_mono_cplx

2358. b4163_tRNA_54_MODIF_2
   b4163_tRNA_4_TrmA_mono_cplx -> TrmA_mono_inact + S-Adenosyl-L-homocysteine + b4163_tRNA_5 + H+

2359. b4163_tRNA_55_MODIF_1
   TruB_mono + b4163_tRNA_5 <-> b4163_tRNA_5_TruB_mono_cplx

2360. b4163_tRNA_55_MODIF_2
   b4163_tRNA_5_TruB_mono_cplx -> TruB_mono_inact + glyV_tRNA

2361. glyV_to_gly1
   glyV_tRNA -> gly1_tRNA

2362. b4164_tRNA_Mg_BIND
   b4164_RNA + 2 mg2 <-> b4164_tRNA_Mg2

2363. b4164_tRNA_16_MODIF_1
   Dus_gen + b4164_tRNA_Mg2 + H+ + Nicotinamide adenine dinucleotide phosphate - reduced <-> b4164_tRNA_Mg2_Dus_gen_cplx

2364. b4164_tRNA_16_MODIF_2
   b4164_tRNA_Mg2_Dus_gen_cplx -> Dus_gen_inact + b4164_tRNA_1 + Nicotinamide adenine dinucleotide phosphate

2365. b4164_tRNA_17_MODIF_1
   Dus_gen + b4164_tRNA_1 + H+ + Nicotinamide adenine dinucleotide phosphate - reduced <-> b4164_tRNA_1_Dus_gen_cplx

2366. b4164_tRNA_17_MODIF_2
   b4164_tRNA_1_Dus_gen_cplx -> Dus_gen_inact + b4164_tRNA_2 + Nicotinamide adenine dinucleotide phosphate

2367. b4164_tRNA_20_MODIF_1
   Dus_gen + b4164_tRNA_2 + H+ + Nicotinamide adenine dinucleotide phosphate - reduced <-> b4164_tRNA_2_Dus_gen_cplx

2368. b4164_tRNA_20_MODIF_2
   b4164_tRNA_2_Dus_gen_cplx -> Dus_gen_inact + b4164_tRNA_3 + Nicotinamide adenine dinucleotide phosphate

2369. b4164_tRNA_46_MODIF_1
   YggH_mono + amet + b4164_tRNA_3 <-> b4164_tRNA_3_YggH_mono_cplx

2370. b4164_tRNA_46_MODIF_2
   b4164_tRNA_3_YggH_mono_cplx -> YggH_mono_inact + S-Adenosyl-L-homocysteine + b4164_tRNA_4 + H+

2371. b4164_tRNA_54_MODIF_1
   TrmA_mono + amet + b4164_tRNA_4 <-> b4164_tRNA_4_TrmA_mono_cplx

2372. b4164_tRNA_54_MODIF_2
   b4164_tRNA_4_TrmA_mono_cplx -> TrmA_mono_inact + S-Adenosyl-L-homocysteine + b4164_tRNA_5 + H+

2373. b4164_tRNA_55_MODIF_1
   TruB_mono + b4164_tRNA_5 <-> b4164_tRNA_5_TruB_mono_cplx

2374. b4164_tRNA_55_MODIF_2
   b4164_tRNA_5_TruB_mono_cplx -> TruB_mono_inact + glyX_tRNA

2375. glyX_to_gly1
   glyX_tRNA -> gly1_tRNA

2376. b4165_tRNA_Mg_BIND
   b4165_RNA + 2 mg2 <-> b4165_tRNA_Mg2